Cardiolipin Biosynthesis CL(i-12:0/i-18:0/i-19:0/18:2(9Z,11Z)) (SMP0053235, PW054143)

Organism: Homo sapiens
Category: Disease

Description
Cardiolipin (CL) is an important component of the inner mitochondrial membrane where it constitutes about 20% of the total lipid composition. It is essential for the optimal function of numerous enzymes that are involved in mitochondrial energy metabolism. (Wikipedia) Cardiolipin biosynthesis occurs mainly in the mitochondria, but there also exists an alternative synthesis route for CDP-diacylglycerol that takes place in the endoplasmic reticulum. This second route may supplement this pathway. All membrane-localized enzymes are coloured dark green in the image. First, dihydroxyacetone phosphate (or glycerone phosphate) from glycolysis is used by the cytosolic enzyme glycerol-3-phosphate dehydrogenase [NAD(+)] to synthesize sn-glycerol 3-phosphate. Second, the mitochondrial outer membrane enzyme glycerol-3-phosphate acyltransferase esterifies an acyl-group to the sn-1 position of sn-glycerol 3-phosphate to form 1-acyl-sn-glycerol 3-phosphate (lysophosphatidic acid or LPA). Third, the enzyme 1-acyl-sn-glycerol-3-phosphate acyltransferase converts LPA into phosphatidic acid (PA or 1,2-diacyl-sn-glycerol 3-phosphate) by esterifying an acyl-group to the sn-2 position of the glycerol backbone. PA is then transferred to the inner mitochondrial membrane to continue cardiolipin synthesis. Fourth, magnesium-dependent phosphatidate cytidylyltransferase catalyzes the conversion of PA into CDP-diacylglycerol. Fifth, CDP-diacylglycerol--glycerol-3-phosphate 3-phosphatidyltransferase synthesizes phosphatidylglycerophosphate (PGP). Sixth, phosphatidylglycerophosphatase and protein-tyrosine phosphatase dephosphorylates PGP to form phosphatidylglycerol (PG). Last, cardiolipin synthase catalyzes the synthesis of cardiolipin by transferring a phosphatidyl group from a second CDP-diacylglycerol to PG. It requires a divalent metal cation cofactor. Newly synthesized cardiolipins undergo remodeling, a process carried out by the enzyme tafazzin. A mutated tafazzin gene disrupts this post-synthetic remodeling and causes Barth syndrome (BTHS), an X-linked human disease (PMID: 16973164). BTHS patients seem to lack acyl specificity and consequently, many potential cardiolipin species can exist (PMID: 16226238).

Steps
1. NADH + Dihydroxyacetone phosphate + Hydrogen Ion => NAD + Glycerol 3-phosphate; enzyme: Glycerol-3-phosphate dehydrogenase [NAD(+)], cytoplasmic (GPD1)
2. Isododecanoyl-CoA + Glycerol 3-phosphate => Coenzyme A + LPA(i-12:0/0:0); enzyme: Glycerol-3-phosphate acyltransferase 1, mitochondrial (GPAM)
3. LPA(i-12:0/0:0) + Isooctadecanoyl-CoA => Coenzyme A + PA(i-12:0/i-18:0); enzyme: 1-acyl-sn-glycerol-3-phosphate acyltransferase epsilon (AGPAT5)
4. Cytidine triphosphate + PA(i-12:0/i-18:0) => CDP-DG(i-12:0/i-18:0) + Pyrophosphate; enzyme: Phosphatidate cytidylyltransferase 2 (CDS2); EC 2.7.7.41
5. CDP-DG(i-12:0/i-18:0) + Glycerol 3-phosphate => Cytidine monophosphate + PGP(i-12:0/i-18:0); enzyme: CDP-diacylglycerol--glycerol-3-phosphate 3-phosphatidyltransferase, mitochondrial (PGS1); EC 2.7.8.5
6. Water + PGP(i-12:0/i-18:0) => PG(i-12:0/i-18:0) + Phosphate; enzyme: Phosphatidylglycerophosphatase and protein-tyrosine phosphatase 1 (PTPMT1)
7. CDP-DG(i-19:0/18:2(9Z,11Z)) + PG(i-12:0/i-18:0) => Cytidine monophosphate + CL(i-12:0/i-18:0/i-19:0/18:2(9Z,11Z)); enzyme: Cardiolipin synthase (CRLS1)

Linked pathways
Glycolysis via Dihydroxyacetone phosphate

Proteins
Phosphatidate cytidylyltransferase 2 (CDS2, O95674); Cardiolipin synthase (CRLS1, Q9UJA2); CDP-diacylglycerol--glycerol-3-phosphate 3-phosphatidyltransferase, mitochondrial (PGS1, Q32NB8); Glycerol-3-phosphate acyltransferase 1, mitochondrial (GPAM, Q9HCL2); Glycerol-3-phosphate dehydrogenase [NAD(+)], cytoplasmic (GPD1, P21695); Phosphatidylglycerophosphatase and protein-tyrosine phosphatase 1 (PTPMT1, Q8WUK0); 1-acyl-sn-glycerol-3-phosphate acyltransferase epsilon (AGPAT5, Q9NUQ2)

Metabolites
CDP-DG(i-12:0/i-18:0); CDP-DG(i-19:0/18:2(9Z,11Z)); CL(i-12:0/i-18:0/i-19:0/18:2(9Z,11Z)); Coenzyme A; Cytidine monophosphate; Cytidine triphosphate; Dihydroxyacetone phosphate; Glycerol 3-phosphate; Hydrogen Ion; Isododecanoyl-CoA; Isooctadecanoyl-CoA; LPA(i-12:0/0:0); NAD; NADH; PA(i-12:0/i-18:0); PG(i-12:0/i-18:0); PGP(i-12:0/i-18:0); Phosphate; Pyrophosphate; Water

References
PMID 16678169, PMID 21173190, PMID 22409430, PMID 18238778, PMID 16460752, PMID 24549054, PMID 7772607, PMID 14702039, PMID 17974005